AGORA2 Bacteroides vulgatus mpk: Nucleotide salvage pathway
Organism: Bacteroides vulgatus mpk
4 reactions and 3 genes.

1. Adenine Phosphoribosyltransferase (ADPT), EC 2.4.2.7, 2.4.2.8
   Adenine + 5-Phospho-alpha-D-ribose 1-diphosphate => AMP + Diphosphate  (cytosol)
   Genes: Bacteroides_vulgatus_mpk__.RAST.CDS.1140

2. Guanine Phosphoribosyltransferase (GUAPRT), EC 2.4.2.22, 2.4.2.7, 2.4.2.8
   Guanine + 5-Phospho-alpha-D-ribose 1-diphosphate => GMP + Diphosphate  (cytosol)
   Genes: Bacteroides_vulgatus_mpk__.RAST.CDS.438

3. Hypoxanthine Phosphoribosyltransferase (Hypoxanthine) (HXPRT), EC 2.4.2.8
   Hypoxanthine + 5-Phospho-alpha-D-ribose 1-diphosphate => IMP + Diphosphate  (cytosol)
   Genes: Bacteroides_vulgatus_mpk__.RAST.CDS.438

4. uracil phosphoribosyltransferase (UPPRT), EC 2.4.2.9
   5-Phospho-alpha-D-ribose 1-diphosphate + uracil => Diphosphate + UMP  (cytosol)
   Genes: Bacteroides_vulgatus_mpk__.RAST.CDS.807 and unknown gene